AGORA2 Escherichia coli KTE23: Exchange/demand reaction
Organism: Escherichia coli KTE23
568 reactions and 114 genes.

1. Demand for ATP, Cytosolic
   ATP + H2O → ADP + H+ + phosphate  (cytosol)

2. DNA replication
   → DNA replication  (cytosol)
   Genes: WEE_RS08850 and WEE_RS19590 and (WEE_RS02120 or WP_000072067.1) and unknown gene and WEE_RS00860 and (WEE_RS00245 or WEE_RS22305 or WP_001276114.1) and WEE_RS17405 and unknown gene and WEE_RS02110 and (WP_000918810.1 or WEE_RS02505 or WP_001141534.1 or WEE_RS05350) and WEE_RS05620 and unknown gene and WEE_RS14045 and WEE_RS18080 and WEE_RS05535 and unknown genes and WEE_RS15135 and (WP_001281247.1 or WEE_RS09695) and unknown gene and WEE_RS01565 and (WEE_RS02105 or WP_000059111.1)

3. Protein biosynthesis
   → Protein biosynthesis  (cytosol)
   Genes: WEE_RS21220 and WEE_RS08190 and (WP_001525798.1 or WEE_RS04340) and WEE_RS00600 and WEE_RS10265 and WEE_RS00590 and WEE_RS21515 and WEE_RS07755 and WEE_RS04305 and WEE_RS12795 and WEE_RS04620 and unknown gene and WEE_RS20430 and unknown gene and WEE_RS07500 and WEE_RS02970 and WEE_RS04065 and WEE_RS11705 and unknown gene and WEE_RS02100 and WEE_RS17800 and WEE_RS15855 and WEE_RS12410 and (WEE_RS00855 or WEE_RS18845) and WEE_RS17395 and WEE_RS04190 and WEE_RS04180 and WEE_RS12395 and WEE_RS04250 and WEE_RS21530 and WEE_RS02975 and (WEE_RS06415 or WEE_RS21885) and WEE_RS04215 and WEE_RS04195 and WEE_RS12400 and WEE_RS04290 and WEE_RS04255 and unknown gene and WEE_RS04295 and WEE_RS04260 and WEE_RS04070 and WEE_RS04285 and WEE_RS19665 and WEE_RS04230 and WEE_RS04235 and WEE_RS04205 and WEE_RS04810 and WEE_RS08935 and WEE_RS04225 and WEE_RS05355 and WEE_RS04625 and (WEE_RS18850 or WEE_RS04280) and WEE_RS12405 and WEE_RS04175 and WEE_RS02600 and WEE_RS04805 and WEE_RS04185 and WEE_RS04200 and WEE_RS20420 and WEE_RS12415 and WEE_RS04210 and WEE_RS03880 and WEE_RS04245 and WEE_RS04265 and WEE_RS04270 and WEE_RS04240 and WEE_RS00595 and WEE_RS07740 and WEE_RS19570 and WEE_RS04170 and WEE_RS15185 and WEE_RS04220 and WEE_RS21520 and WEE_RS04910 and WEE_RS02595 and WEE_RS16025 and WEE_RS11655

4. RNA transcription
   → RNA transcription  (cytosol)
   Genes: unknown genes and WEE_RS00580 and WEE_RS07955 and unknown gene and (WP_000437380.1 or WEE_RS05345) and WEE_RS00585 and (WP_001031057.1 or WEE_RS04890) and (WEE_RS02095 or WP_000239730.1) and WEE_RS07750 and WEE_RS04300 and WEE_RS09240 and WEE_RS05400

Boundary reactions, cytosol, leaves the system: 4-Hydroxy-benzyl alcohol; 5-deoxyribose; 5-Methylthio-D-ribose; S-Adenosyl-4-methylthio-2-oxobutanoate; glycolaldehyde; Hydroquinone; Sodium; Biotin; 5-Deoxyadenosine; glycine betaine; KDO(2)-lipid IV(A) with laurate; [ThiS protein].

Boundary reactions, cytosol, both ways: 4,5-dihydroxy-2,3-pentanedione; Produced biomass; 5,6-Dimethylbenzimidazole; Sulfur; Thiocarboxy-[ThiS protein].

Boundary reactions, extracellular space, both ways: 1,5-Diaminopentane; 1-hydroxy S-ibuprofen; 1-hydroxy S-ibuprofen-glucuronide; 1-OH-midazolam-glucuronide; 1-OH-midazolam; 2-Dehydro-3-deoxy-D-gluconate; 2-Demethylmenaquinone 8; 2-hydroxy-atorvastatin-acid / ortho-hydroxy-atorvastatin acid; 2-hydroxy-atorvastatin-acyl-glucuronide; 2-hydroxy-atorvastatin-lactone / ortho-hydroxy-atorvastatin lactone; 2-hydroxy-atorvastatin-lactone-glucuronide; 2-hydroxy-S-ibuprofen; 2-hydroxy S-ibuprofen-glucuronide; 2-Oxobutanoate; 2-Hydroxycarbamazepine; 2-Hydroxy Carbamazepine Glucuronide; 2-Hydroxymetronidazole; 2-Hydroxymetronidazole Glucuronide; 3-hydroxy S-ibuprofen; 3-hydroxy S-ibuprofen-glucuronide; 3-methoxy-acetaminophen; 3-Hydroxycarbamazepine; 3-Hydroxy Carbamazepine Glucuronide; 3-Hydroxydesloratadine; 3-Hydroxydesloratadine Glucuronide; 3-Hydroxy N-Desethylamiodarone (3-Hydroxy_MDEA) (M8); 3-Hydroxy N-Desethylamiodarone Glucuronide (3-Hydroxy_MDEA_Glc) (M15); 3-Hydroxymorphinan; 3-Hydroxymorphinan O-Glucuronide; 4-Aminobutanoate; 4-Aminobenzoate; 4-Dehydroxytempol; 4-Dehydroxytempol 1-O-Glucuronide; 4-OH-midazolam-glucuronide; 4-Hydroxydiclofenac; 4-Hydroxydiclofenac Glucuronide; 4-Hydroxybenzyl Ketoprofen; 4-Hydroxybenzyl Ketoprofen Glucuronide; 4-Hydroxy Levamisole (M1); 4-Hydroxy Levamisole Glucuronide; 4-Hydroxymethamphetamine; 4-Hydroxymethamphetamine Glucuronide; 4-Hydroxypropanolol; 4-Hydroxypropranolol Glucuronide; 4-Hydroxytriazolam; 4-Hydroxy Triazolam Glucuronide; 4-Hydroxyvoriconazole; 4-Hydroxyvoriconazole Glucuronide; 4-OH-midazolam; 5-Aminosalicylic Acid (Mesalamine); 5-Fluorouracil; 5-Methyltetrahydrofolate; 5-Hydroxy-Sulfapyridine; 5-Hydroxy-Sulfapyridine-O-Glucuronide; 5-hydroxy-fluvastatin; 5-hydroxy-fluvastatin-glucuronide; 6-beta-OH-gliclazide; 6-beta-OH-gliclazide-glucuronide; 6-hydroxy-fluvastatin; 6-hydroxy-fluvastatin-glucuronide; 7-beta-OH-gliclazide; 7-beta-OH-gliclazide-glucuronide; 7-Dehydrochenodeoxycholate; 3alpha,12alpha-Dihydroxy-7-oxo-5beta-cholanate; 7-hydroxy-Efavirenz; 7-hydroxy-Efavirenz Glucuronide; 8,14-Dihydroxyefavirenz; 8,14-Dihydroxyefavirenz Glucuronide; 8-hydroxy-Efavirenz; 8-hydroxy-Efavirenz Glucuronide; chenodeoxycholate; L-cysteate(1-); N-Hydroxylated Phenacetin; N-Hydroxylated Phenacetin Glucuronide; R-6-Hydroxywarfarin; R-6-Hydroxywarfarin Glucuronate; R-7-Hydroxywarfarin; R-7-Hydroxy Warfarin Glucuronate; R-8-Hydroxywarfarin; R-8-Hydroxywarfarin Glucuronate; S-4-Hydroxywarfarin; S-4-Hydroxywarfarin Glucuronate; S-6-Hydroxywarfarin; S-6-Hydroxywarfarin Glucuronate; Acetate; N-Acetyl-5-Aminosalicylic Acid; Acetyl 4-Aminobenzoylglycine; Acetyl 4-Aminobenzoylglycine Glucuronide; Acetoacetate; Acetaldehyde; N-acetyl-D-glucosamine; N-Acetylisoniazid; acetaminophen/ paracetamol; Acetaminophen Glucuronide; Acetaminophen glucuronide; Adenosine; Adenosylcobalamin; 2-Oxoglutarate; D-alanine; L-alanine; L-alanyl-L-aspartate; L-alanyl-L-glutamine; L-alanyl-L-glutamate; L-alanylglycine; L-alanyl-L-histidine; L-alanyl-L-leucine; L-alanyl-L-threonine; Allantoin; 4-Hydroxyalprazolam; 4-Hydroxyalprazolam Glucuronide; Alpha-Hydroxyalprazolam; Alpha-Hydroxyalprazolam Glucuronide; Desmethylalfentanil (AM14); Desmethylalfentanil Glucuronide (AM14 Glucuronide); AM1c (cyclosporine); AM1c-glucuronide (cyclosporine); N-(4-Hydroxyphenyl)Propanamide (AM5); N-(4-Hydroxyphenyl)Propanamide Glucuronide (AM5 Glucuronide); Desmethylnoralfentanil (AM6); Desmethylnoralfentanil Glucuronide (AM6 Glucuronide); Amiodarone; Carboxylamiodarone (M12); Carboxylamiodarone Glucuronide (M19); Amiodarone Glucuronide (M16); 4-Aminobenzoylglycine; 4-Aminobenzoylglycine Glucuronide; Oxidation Product Of M3 M6; Amantadine M6 Glucuronide; L-arabinose; Arbutin; L-arginine; L-asparagine; L-aspartate; atorvastatin-acid; atorvastatin-acyl-glucuronide / G2; atorvastatin-ether-glucuronide -G1; atorvastatin-lactone; atorvastatin-lactone-ether-glucuronide / G3; (Bis-(P-Hydroxyphenyl)-Pyridyl-2-Methane; Bis-(P-Hydroxy-Phenyl)-Pyridyl-2-Methane Glucuronide; BILR 355; BILR M10; BILR M12; BILR M14; BILR M15; BILR M16; BILR M7; Bosentan; Bosentan Glucuronide; Biotin.

Boundary reactions, extracellular space, both ways: Butyrate; butanesulfonate; benzoate; Benzoic Acid Glucuronide; Benzamide; calcium(2+); S-carboxy ibuprofen; S-carboxy ibuprofen glucuronide; Cob(I)alamin; Cob(II)alamin; Carbamazepine; Carbamazepine Glucuronide; Cadmium; CD6168; CD6168 Glucuronide; L-cysteinylglycine; Chloramphenicol; Chloramphenicol 3-Glucuronide; Choline; Cholate; Citrate; Chloride; Celecoxib; Carboxycelecoxib; Carboxycelecoxib Glucuronide; Celecoxib Glucuronide; Clopidogrel Carboxylic Acid; Clopidogrel Acyl-Beta-D-Glucuronide; Carbon dioxide; Co2+; L-Carnitine; cerivastatin-M1; cerivastatin-M23; cytosine; crotonobetaine; Cu2+; cerivastatin-M1-glucuronide; cerivastatin-M23-glucuronide; Cytidine; Deaminated Amiodarone (M5); Deaminated Amiodarone Glucuronide (M14); 2-deoxyadenosine; Diclofenac; Diclofenac Acyl Glucuronide; deoxycholic acid; Deoxycytidine; Di-N-Desethylamiodarone (DDEA); Di-N-Desethylamiodarone Glucuronide Conjugate (DDEA_Glc); Desmethylastemizole; Desmethylastemozole Glucuronide; Gemcitabine; 2,2-Difluorodeoxyuridine; glycochenodeoxycholate; Deoxyguanosine; 5,6-Dihydro-5-fluorouracil; Digoxin; Digoxin 16-Glucuronide; Deoxyinosine; Deleobuvir; Deleobuvir Glucuronide; Dimethylamine; Dimethyl sulfide; Dimethyl sulfoxide; 5-O-Desmethyl Donepezil; 6-O-Desmethyldonepezil; Donepezil Metabolite M11; Donepezil Metabolite M12; Donepezil Metabolite M13; Donepezil Metabolite M14; Donepezil Metabolite M9; Etravarine Dihydroxylated (M4, M5, M6); Etravarine Dihydroxylated Glucuronide; Dihydroxyvoriconazole; Dihydroxyvoriconazole Glucuronide; 2-deoxy-D-ribose; Deoxyuridine; Dextrorphan; Dextrorphan O-Glucuronide; Efavirenz; Efavirenz Glucuronide; Eltrombopag; Eltrombopag Glucuronide (M2); Eltrombopag M3 (Glucuronide Conjugate); Eltrombopag M4 (Glucuronide Conjugate); Estradiol c; 17beta-estradiol 3-glucosiduronic acid; Estriol c; 16-Glucuronide-estriol; Estrone cytosol; estrone 3-glucosiduronic acid; Ethanolamine; ethanesulfonate; Ethanol; Ezetimibe; Ezetimibe Glucuronide; formaldehyde; 5-Fluorocytosine; Fe2+; Fe3+; Ferrichrome; Folate; Formate; D-Fructose; D-Fructuronate; L-Fucose 1-phosphate; Fumarate; fluvastatin; fluvstatin-glucuronide; des-isopropyl-dihydro-fluvastatin-tetranor; des-isopropyl-dihydro-fluvastatin-tetranor-glucuronide; D-Glucose 6-phosphate; D-Galactose; D-Galactarate; D-Galactonate; galactitol; D-Galacturonate; D-Glucosamine; gamma-butyrobetaine; glycocholate; glucuronide-conjugate of 3-methoxy-acetaminophen; D-glucose; D-gluconate; D-glucarate(2-); D-glucuronate; L-glutamine; Galantamine; Galantamine Glucuronide; L-glutamate; Glycine; Glycyl-L-asparagine; Glycyl-L-aspartate; glycine betaine; Glycerol; Glycerol 3-phosphate; glycolate; Gly-Cys; Glycyl-L-glutamine; Glycyl-L-glutamate; Glycylleucine; Glycyl-L-methionine; Glycylphenylalanine; Glycylproline; Glycyl-L-tyrosine; Gemfibrozil; Gemfibrozil 1-O-Beta-Glucuronide; Gemfibrozil M1 (4-Ring Hydroxylated Metabolite); Gemfibrozil M2 (Benzyl Alcohol Metabolite); Gemfibrozil M3 (Benzoic Acid Metabolite); M3 Glucuronide; M2 Glucuronide.

Boundary reactions, extracellular space, both ways: M1 Glucuronide; Guanosine; glucuronide-thiomethyl-acetaminophen conjugate; proton; Hydrogen; Water; Hexadecanoate (n-C16:0); hexanesulfonate; Hg2+; L-histidine; Hesperetin; Hesperetin 3,7-Diglucuronide; Hesperetin 3-O-Glucuronide (Aglycone Of Hesperidin); Hesperetin 3-O-Sulfate; Hesperetin 3-O-Glucuronide 7-Sulfate; Hesperetin 7-O-Glucuronide (Aglycone Of Hesperidin); Hesperetin 7-O-Sulfate; Hesperetin 7-O-Glucuronide 3-Sulfate; Hypoxanthine; ibuprofen-S; ibuprofen acyl glucuronide; L-Idonate; L-isoleucine; Indomethacin; Indomethacin Glucuronide; indole-3-acetate; Indole; Inosine; Indinavir; Indanyl Glucuronide M1; Isethionic acid; Isoniazid; Isosorbide 5-Mononitrate; Isosorbide 5-Mononitrate 2-Beta-D-Glucuronide; potassium; Ketoprofen (2-(3-Benzoylphenyl)Propionic Acid); Ketoprofen Glucuronide; D-lactate; L-lactate; Lactulose; Lactose; L-leucine; Losartan-E3174/ losartan-M6; Losartan; Losartan-N1-glucuronide; Losartan-M4 (glucuronide derivative); Losartan-N2-glucuronide / Losartan-M7; L-lysine; L-malate; Maltose; Maltohexaose; maltotriose; D-Mannose; D-Mannose 6-phosphate; mannotriose (beta-1,4); Midazolam; Midazolam Glucuronide; Midazolam-Glucuronide; methanol; D-Methionine; L-methionine; L-methionyl-L-alanine; L-methionine-R-sulfoxide; L-Methionine Sulfoxide; magnesium; Misonidazole; Misonidazole Glucuronide; Mn2+; D-Mannitol; 3-(n-Morpholino)Propanesulfonic Acid; Menaquinone 7; Menaquinone 8; Morphine; Morphine 3-Glucuronide; Morphine 6-Glucuronide; methanesulfonate; Metronidazole; Metronidazole Beta-D-Glucuronide; Sodium; Nicotinate; Nicotinamide; Ammonium; NMN; Nitrite; Nitrate; Nisoldipine (M5); Nisoldipine (M5) Glucuronide; Norverapamil; Norverapamil Glucuronide; O2; octadecanoate (n-C18:0); O-Desmethylepigalantamine; O-Desmethylepigalantamine Glucuronide; O-Desmethylgalantamine; O-Desmethylgalantamine Glucuronide; Etravarine Monohydroxylated (M1, M2, M3); Etravarine Monohydroxylated Glucuronide (M7); P-Hydroxyphenobarbital; Phenobarbital O-Glucuronide; Ornithine; oxalate(2-); phenylacetate; Lead; p-Cresol; L-phenylalanine; Protoheme; p-hydroxyphenylpropionic acid; 3-(3-Hydroxyphenyl)Propionate Glucuronide; Phenacetin Glucuronide; hydrogenphosphate; Pimelate; (R)-Pantothenate; Propionate; Diphosphate; Phenylpropanoate; L-proline; Probenecid; Probenecid Acyl Beta-D-Glucuronide; Prontosil; Prontosil Glucuronide; Propranolol; Propranolol Glucuronide; Paroxetine Mi; Paroxetine Mii; Paroxetine Mii Glucuronide; Paroxetine Mi Glucuronide; Putrescine; pitavastatin; pitavastatin-glucuronide; pravastatin; pravastatin glucuronide; Pyridoxamine; Pyridoxal; Pyridoxine; R406; Lactam N-Glucuronide Of R406; R529; Glucuronide R529; R788 (Fostamatinib); Regorafenib; regorafenib-N-ß-glucuronide; Repaglinide; Repaglinide Acyl-Beta-D-Glucuronide; D-ribose; Riboflavin; L-Rhamnose; SKF 104557 (N-Despropyl Ropinirole); SKF 104557 Carbamyl Glucuronide; SKF 96990; SKF 96990 Glucuronide.

Boundary reactions, extracellular space, both ways: Hydroxy Ropinirole; SKF 89124 Glucuronide; rosuvastatin; rosuvastatin-glucuronide; Salicin; Sb-611855 (Intermediate Of M3); Sb_Y (Intermediate Of M4); D-glucitol; SCH 488128; SCH 57871; SCH 57871 Glucuronide; selenate; selenite; D-serine; L-serine; Nw 1689 (N-Dealkylated Safinamide); Nw 1689 Acyl Glucuronide; Sulfathiazole; Sulfathiazole Glucuronide; Siroheme; simvastatin-acyl-glucuronide; 2-Sulfamoylacetylphenol; 2-Sulfamoylacetylphenol Glucuronide; simvastatin dihydroxy acid form; SN-38; SN38 glucuronide; sulfate; Spermidine; Sulfinpyrazone; Sulfinpyrazone Glucuronide; Sulfinpyrazone Sulfone; Sulfinpyrazone Sulfone Glucuronide; Sitagliptin; Sitagliptin M3 (Ether Glucuronide Conjugate Of A Hydroxylated Derivative); Sitagliptin M4 (N-Carbomyl Glucuronide Conjugate); Succinate; Sucrose; sulfoacetate; D-Tagaturonate; N-(2-Methyl-3-Chlorophenyl)-Anthranilic Acid; Taurine; taurocholate; taurochenodeoxycholate; Taurodeoxycholic acid; Troglitazone; Troglitazone Glucuronide; 5,6,7,8-Tetrahydrofolate; Thiamin; L-threonine; thiomethyl-sulphoxide-conjugate-acetaminophen; Thymidine; Tolfenamic Acid; Tolfenamic Acid 1A; Tolfenamic Acid 1B; Tolfenamic Acid 1X; Tolfenamic Acid 2; Tolfenamic Acid 2A; Tolfenamic Acid 3; Tolfenamic Acid 4; N-(2-Hydroxymethyl-3-Chlorophenyl)-Anthranilic Acid; N-(2-Hydroxymethyl-3-Chloro-4-Hydroxyphenyl)-Anthranilic Acid; N-(2-Formyl-3-Chlorophenyl) Anthranilic Acid; N-(2-Methyl-3- Chloro-4-Hydroxyphenyl)-Anthranilic Acid; Tolfenamic Acid M4A; N-(2-Methyl-3-Chloro-5-Hydroxyphenyl)-Anthranilic Acid; Tolfenamic Acid M5A; Tolfenamic Acid M5B; N-(2-Carboxy-3-Chlorophenyl)-Anthranilic Acid; N-(2-Methyl-3-Chloro-4-Metoxyphenyl)-Anthranilic Acid; Telmisartan; Telmisartan Glucuronide; trimethylamine; thiomethyl-conjugate-acetaminophen; Trimethylamine N-oxide; Tolcapone; Tolcapone N-Acetyl Amino Metabolite; Tolcapone N-Acetyl Amino Glucuronide; Tolcapone Amine Derivative; Tolcapone Amine Glucuronide; Tolcapone 3-Beta-D-Glucuronide; Tempol 1-O-Glucuronide And 4-O-Glucoside; Tempol 4-O-Glucoside; Tempol 4-O-Glucuronide; Tempol Hydroxylamine; Trehalose; L-tryptophan; thiomethyl-sulphoxide-acetaminophen-glucuronide; thiosulfate(2-); tetradecanoate (n-C14:0); L-tyrosine; uracil; Uridine; L-valine; Xanthine; xanthosine; aldehydo-D-xylose; Zinc.